Sulfur cycle - Microcella alkaliphila
KEGG pathway malk01320
Organism: Microcella alkaliphila (Prokaryotes > Bacteria > Actinomycetota > Microcella)
Derived from the reference map by orthology, which does not show that the pathway is active here.
Class: Pathway map

## Reactions
* Hydrogen sulfide => L-Cysteine. O-Acetyl-L-serine + Hydrogen sulfide <=> L-Cysteine + Acetate (R00897, EC 2.5.1.47). Catalysed by cysteine synthase: MalAC0309_0014.

## Modules complete in this genome
* Cysteine biosynthesis, serine => cysteine (M00021)
